4 hydroxyphenylacetate catabolism in an organism or community that the file does not name
Subsystem of SRR9220662.asm1 (Gibbons-Lab/2021_microbiome_course_data), a genome-scale metabolic model of an organism or community that the file does not name. It holds 11 reactions and 9 genes.
The model file names no subsystems; reactions are grouped by the subsystem or pathway that their identifiers have in BiGG, VMH, KEGG or MetaCyc, so a group may be only a fragment of its pathway.

- 4-Hydroxyphenylacetate + Flavin adenine dinucleotide reduced + O2 => 3-4-Dihydroxyphenylacetate + Flavin adenine dinucleotide oxidized + H2O in the cytosol. 4 hydroxyphenylacetate 3 monooxygenase FADH2 (EC 1.14.14.9), encoded by k141_73_258.
- 3-4-Dihydroxyphenylacetate + O2 => 2-Hydroxy-5-carboxymethylmuconate-Semialdehyde + H+ in the cytosol. 3 4 dihydroxyphenylacetate 2 3 dioxygenase (EC 1.13.11.15), encoded by k141_73_252.
- 2-Hydroxy-5-carboxymethylmuconate-Semialdehyde + H2O + Nicotinamide adenine dinucleotide => 5-Carboxymethyl-2-hydroxymuconate + 2 H+ + Nicotinamide adenine dinucleotide - reduced in the cytosol. 4 carboxy 2 hydroxymuconate 6 semialdehyde dehydrogenase (EC 1.1.1.312, 1.2.1.60), encoded by k141_73_251.
- 5-Carboxymethyl-2-hydroxymuconate => 5-Carboxy-2-oxohept-3-enedioate in the cytosol. 5 carboxymethyl 2 hydroxymuconate delta isomerase (EC 5.3.3.10), encoded by k141_73_253.
- 5-Carboxy-2-oxohept-3-enedioate + H+ => 2-Hydroxyhepta-2-4-dienedioate + CO2 in the cytosol. 5 carboxy 2 oxohept 3 enedioate decarboxylation, encoded by k141_73_250.
- 2-Hydroxyhepta-2-4-dienedioate + H2O => 4-Hydroxy-2-ketopimelate in the cytosol. 2hh24dd hydratase, encoded by k141_73_254.
- 4-Hydroxy-2-ketopimelate => Pyruvate + Succinic semialdehyde in the cytosol. 4h2kpi Lyase (EC 4.1.2.52), encoded by k141_73_255.
- 4 Hydroxyphenylacetic acid C8H8O3 + Flavin adenine dinucleotide reduced + O2 => 3-4-Dihydroxyphenylacetate + Flavin adenine dinucleotide oxidized + H2O in the cytosol. 4 hydroxyphenylacetate 3 monooxygenase FADH2 (EC 1.14.14.9), encoded by k141_73_258.
- 3-4-Dihydroxyphenylacetate + O2 => 2-Hydroxy-5-carboxymethylmuconate-Semialdehyde + H+ in the cytosol. 3 4 dihydroxyphenylacetate 2 3 dioxygenase (EC 1.13.11.15), encoded by k141_73_252.
- 4 Hydroxyphenylacetic acid C8H8O3 + H+ + Nicotinamide adenine dinucleotide - reduced + O2 => 3-4-Dihydroxyphenylacetate + H2O + Nicotinamide adenine dinucleotide in the cytosol. 4 hydroxyphenylacetate 3 monooxygenase nadh (EC 1.14.14.9), encoded by k141_73_258 or k141_73_259.
- 4-Hydroxyphenylacetate + H+ + Nicotinamide adenine dinucleotide - reduced + O2 => 3-4-Dihydroxyphenylacetate + H2O + Nicotinamide adenine dinucleotide in the cytosol. 4 hydroxyphenylacetate 3 monooxygenase nadh (EC 1.14.14.9), encoded by k141_187_69 or k141_73_258 or k141_73_259 or (k141_73_258 and k141_73_259).

Genes: k141_73_254, k141_73_252, k141_73_255, k141_73_258, k141_73_259, k141_73_251, k141_73_253, k141_187_69, k141_73_250